Gut microbiome atlas model msp_0736c: Primary bile acid biosynthesis
Organism: Bacteroides sp. An322 & UBA1451 (metagenomic species pangenome msp_0736c)
4 reactions.
The model file names no subsystems; reactions are grouped by the subsystem or pathway that their identifiers have in BiGG, VMH, KEGG or MetaCyc, so a group may be only a fragment of its pathway.

1. Taurocholate amidohydrolase (rxn02015), EC 3.5.1.24
   H2O + Taurocholate <-> Taurine + Cholate  (cytosol)

2. chenodeoxycholoyltaurine amidohydrolase (rxn02796), EC 3.5.1.24, 3.5.1.74
   H2O + Taurochenodeoxycholate <-> Taurine + Chenodiol  (cytosol)

3. Glycochenodeoxycholate amidohydrolase (rxn02795), EC 3.5.1.24
   H2O + Glycochenodeoxycholate <-> Glycine + Chenodiol  (cytosol)

4. Glycocholate amidohydrolase (rxn04068), EC 3.5.1.24
   H2O + Glycocholate <-> Glycine + Cholate  (cytosol)